SRR9219846.asm1 (Gibbons-Lab/2021_microbiome_course_data): Alanine and Aspartate Metabolism
Organism: an organism or community that the file does not name
11 reactions and 21 genes.
The model file names no subsystems; reactions are grouped by the subsystem or pathway that their identifiers have in BiGG, VMH, KEGG or MetaCyc, so a group may be only a fragment of its pathway.

reaction | equation | compartment | EC | gene rule | PMID
Alanine racemase | L-Alanine ⇌ D-Alanine | cytosol | 5.1.1.1 | k141_23_22 or k141_28_22 or k141_68_20 | -
D-Amino acid dehydrogenase | D-Alanine + FAD + H2O → FADH2 + Ammonium + Pyruvate | cytosol | 1.4.99.1 | k141_23_21 | -
L-alanine transaminase | 2-Oxoglutarate + L-Alanine ⇌ L-Glutamate + Pyruvate | cytosol | 2.6.1.2 | k141_155_4 or k141_222_27 or k141_277_43 | -
Aspartate transaminase | 2-Oxoglutarate + L-Aspartate ⇌ L-Glutamate + Oxaloacetate | cytosol | 2.6.1.1 | k141_155_4 or k141_20_20 or k141_222_27 or k141_258_74 or k141_277_43 or k141_4_28 or k141_68_19 or k141_90_38 | -
L-asparaginase | L-Asparagine + H2O → L-Aspartate + Ammonium | periplasm | 3.5.1.1, 3.5.1.38, 3.5.5.4 | k141_133_75 or k141_28_13 | -
Aspartate racemase | D-Aspartate ⇌ L-Aspartate | cytosol | 5.1.1.13 | k141_90_65 | -
Asparagine synthase (glutamine-hydrolysing) | L-Aspartate + ATP + L-Glutamine + H2O → AMP + L-Asparagine + L-Glutamate + H+ + Diphosphate | cytosol | 6.3.5.4 | k141_238_28 or k141_265_10 | -
L-asparaginase | L-Asparagine + H2O → L-Aspartate + Ammonium | cytosol | 3.5.1.1, 3.5.1.38, 3.5.5.4 | k141_133_75 or k141_265_10 or k141_280_51 or k141_28_13 | -
Asparagine synthetase | L-Aspartate + ATP + Ammonium → AMP + L-Asparagine + H+ + Diphosphate | cytosol | 6.3.1.1, 6.3.5.4 | k141_212_3 or k141_238_28 or k141_28_13 | -
L-aspartate oxidase | L-Aspartate + H2O + O2 → Hydrogen peroxide + Ammonium + Oxaloacetate | cytosol | 1.4.3.16, 1.4.3.2 | k141_261_55 | -
L-aspartase | L-Aspartate → Fumarate + Ammonium | cytosol | 4.3.1.1 | k141_37_62 | -

Genes: k141_23_22, k141_28_22, k141_68_20, k141_155_4, k141_222_27, k141_277_43, k141_133_75, k141_265_10, k141_280_51, k141_28_13, k141_238_28, k141_212_3, k141_261_55, k141_90_65, k141_37_62, k141_20_20, k141_258_74, k141_4_28, k141_68_19, k141_90_38, k141_23_21